Cardiolipin Biosynthesis CL(20:2(11Z,14Z)/18:1(9Z)/18:0/16:1(9Z)) (PW242289)

Organism: Homo sapiens
Category: Metabolic

Summary:
Cardiolipin (CL) is an important component of the inner mitochondrial membrane where it constitutes about 20% of the total lipid composition. It is essential for the optimal function of numerous enzymes that are involved in mitochondrial energy metabolism (Wikipedia). Cardiolipin biosynthesis occurs mainly in the mitochondria, but there also exists an alternative synthesis route for CDP-diacylglycerol that takes place in the endoplasmic reticulum. This second route may supplement this pathway. All membrane-localized enzymes are coloured dark green in the image. First, dihydroxyacetone phosphate (or glycerone phosphate) from glycolysis is used by the cytosolic enzyme glycerol-3-phosphate dehydrogenase [NAD(+)] to synthesize sn-glycerol 3-phosphate. Second, the mitochondrial outer membrane enzyme glycerol-3-phosphate acyltransferase esterifies an acyl-group to the sn-1 position of sn-glycerol 3-phosphate to form 1-acyl-sn-glycerol 3-phosphate (lysophosphatidic acid or LPA). Third, the enzyme 1-acyl-sn-glycerol-3-phosphate acyltransferase converts LPA into phosphatidic acid (PA or 1,2-diacyl-sn-glycerol 3-phosphate) by esterifying an acyl-group to the sn-2 position of the glycerol backbone. PA is then transferred to the inner mitochondrial membrane to continue cardiolipin synthesis. Fourth, magnesium-dependent phosphatidate cytidylyltransferase catalyzes the conversion of PA into CDP-diacylglycerol. Fifth, CDP-diacylglycerol--glycerol-3-phosphate 3-phosphatidyltransferase synthesizes phosphatidylglycerophosphate (PGP). Sixth, phosphatidylglycerophosphatase and protein-tyrosine phosphatase dephosphorylates PGP to form phosphatidylglycerol (PG). Last, cardiolipin synthase catalyzes the synthesis of cardiolipin by transferring a phosphatidyl group from a second CDP-diacylglycerol to PG. It requires a divalent metal cation cofactor.

Proteins:
Glycerol-3-phosphate dehydrogenase [NAD(+)], cytoplasmic (GPD1, P21695); 1-Acyl-sn-glycerol-3-phosphate acyltransferase epsilon (AGPAT5, Q9NUQ2); Phosphatidate cytidylyltransferase 2 (CDS2, O95674); CDP-diacylglycerol--glycerol-3-phosphate 3-phosphatidyltransferase, mitochondrial (PGS1, Q32NB8); Phosphatidylglycerophosphatase and protein-tyrosine phosphatase 1 (PTPMT1, Q8WUK0); Cardiolipin synthase (CRLS1, Q9UJA2); Glycerol-3-phosphate acyltransferase

Genes in the diagram:
GPAM

Metabolites:
CDP-DG(18:0/16:1(9Z)); Coenzyme A; Cytidine monophosphate; Cytidine triphosphate; Dihydroxyacetone phosphate; Eicosadienoyl-CoA; Glycerol 3-phosphate; Hydrogen Ion; LysoPA(20:2(11Z,14Z)/0:0); NAD; NADH; Oleoyl-CoA; PA(20:2(11Z,14Z)/18:1(9Z)); PG(16:0/16:0); Phosphate; Pyrophosphate; Water

Reactions among these elements:
1. Dihydroxyacetone phosphate + NADH => Glycerol 3-phosphate + NAD; catalyst: Glycerol-3-phosphate dehydrogenase [NAD(+)], cytoplasmic (GPD1)
2. Eicosadienoyl-CoA + Glycerol 3-phosphate => Coenzyme A + LysoPA(20:2(11Z,14Z)/0:0); catalyst: Glycerol-3-phosphate acyltransferase (GPAM)

References:
PMID 16678169, PMID 21173190, PMID 22409430, PMID 16460752